Glycine and Serine Metabolism in Escherichia coli str. K-12 substr. MG1655
Subsystem of HMBS (BioSystemsUM/BioISO), a genome-scale metabolic model of Escherichia coli str. K-12 substr. MG1655. It holds 14 reactions and 15 genes.

reaction | equation | compartment | EC | gene rule | PMID
DSERDHr: D-serine dehydrogenase | NADP+ + D-Serine ⇌ 2-Aminomalonate semialdehyde + H+ + NADPH | cytoplasm | - | ydfG [b1539] | -
LSERDHr: L-serine dehydrogenase | NADP+ + L-Serine ⇌ 2-Aminomalonate semialdehyde + H+ + NADPH | cytoplasm | 1.1.1.276 | ydfG [b1539] | -
GLYCK2: glycerate kinase | ATP + (R)-Glycerate → D-Glycerate 2-phosphate + ADP + H+ | cytoplasm | 2.7.1.31 | garK [b3124] | -
MTRPOX: N-methyltryptophan oxidase | N-Methyltryptophan + H2O + O2 → Formaldehyde + Hydrogen peroxide + L-Tryptophan | cytoplasm | 1.5.3.2 | solA [b1059] | -
PGCD: phosphoglycerate dehydrogenase | 3-Phospho-D-glycerate + NAD+ → 3-Phosphohydroxypyruvate + H+ + NADH | cytoplasm | 1.1.1.95 | serA [b2913] | -
PSERT: phosphoserine transaminase | 3-Phosphohydroxypyruvate + L-Glutamate → 2-Oxoglutarate + O-Phospho-L-serine | cytoplasm | 2.6.1.52 | serC [b0907] | -
PSP_L: phosphoserine phosphatase (L-serine) | H2O + O-Phospho-L-serine → Phosphate + L-Serine | cytoplasm | 3.1.3.3 | serB [b4388] | -
GHMT2r: glycine hydroxymethyltransferase, reversible | L-Serine + 5,6,7,8-Tetrahydrofolate ⇌ Glycine + H2O + 5,10-Methylenetetrahydrofolate | cytoplasm | 2.1.2.1 | glyA [b2551] | -
GLYAT: glycine C-acetyltransferase | Acetyl-CoA + Glycine ⇌ L-2-Amino-3-oxobutanoate + CoA | cytoplasm | 2.3.1.29 | kbl [b3617] | -
SERD_L: L-serine deaminase | L-Serine → Ammonium + Pyruvate | cytoplasm | 4.3.1.17 | tdcG [b4471] or sdaA [b1814] or sdaB [b2797] or tnaA [b3708] | -
PSP_Lpp: phospho-L-serine phosphatase (periplasmic) | H2O + O-Phospho-L-serine → Phosphate + L-Serine | periplasm | 3.1.3.3 | aphA [b4055] | -
SARCOX: sarcosine oxidase | H2O + O2 + Sarcosine → Formaldehyde + Glycine + Hydrogen peroxide | cytoplasm | 1.5.3.1 | solA [b1059] | -
SERD_D: D-serine deaminase | D-Serine → Ammonium + Pyruvate | cytoplasm | 4.3.1.18 | dsdA [b2366] | -
THRD: L-threonine dehydrogenase | NAD+ + L-Threonine → L-2-Amino-3-oxobutanoate + H+ + NADH | cytoplasm | 1.1.1.103 | tdh [b3616] | -

Genes: ydfG, glyA, kbl, garK, solA, serA, serC, serB, aphA, dsdA, tdcG, sdaA, sdaB, tnaA, tdh